Lysine biosynthesis in an organism or community that the file does not name
Subsystem of SRR9274607.asm1 (Gibbons-Lab/2021_microbiome_course_data), a genome-scale metabolic model of an organism or community that the file does not name. It holds 5 reactions and 4 genes.
The model file names no subsystems; reactions are grouped by the subsystem or pathway that their identifiers have in BiGG, VMH, KEGG or MetaCyc, so a group may be only a fragment of its pathway.

- 2,3-Dihydrodipicolinate + H+ + NADH -> NAD+ + 2,3,4,5-Tetrahydrodipicolinate in the cytosol. Dihydrodipicolinate reductase (NADH) reversible (EC 1.3.1.26), encoded by k141_864_6.
- Acetyl-CoA + H2O + 2,3,4,5-Tetrahydrodipicolinate <-> CoA + N-Acetyl-L-2-amino-6-oxopimelate in the cytosol. L-2,3,4,5-tetrahydrodipicolinate N2-acetyltransferase (EC 2.3.1.-, 2.3.1.89), encoded by k141_879_66.
- L-Glutamate + N-Acetyl-L-2-amino-6-oxopimelate <-> 2-Oxoglutarate + N6-Acetyl-LL-2,6-diaminoheptanedioate in the cytosol. E N-acetyl-L,L-diaminopimelate aminotransferase (EC 2.6.1.-), encoded by k141_1988_13.
- Acetyl-CoA + 2-Oxoglutarate + H2O + 2 H+ <-> CoA + 2 Hydroxybutane 1 2 4 tricarboxylate C7H7O7 in the cytosol. AACT, encoded by k141_882_2.
- Homoisocitrate C7H7O7 + NAD+ <-> 2 Oxoadipate + CO2 + 3 H+ + NADH in the cytosol. HICITD, encoded by k141_882_2.

Genes: k141_882_2, k141_1988_13, k141_864_6, k141_879_66